Alanine, aspartate and glutamate metabolism in Rhodotorula toruloides NP11
Subsystem of Rhodosporidium toruloides-GEM_v1.3.0 (ranaabarghout/kinGEMs), a genome-scale metabolic model of Rhodotorula toruloides NP11. It holds 34 reactions and 27 genes.
The model file names no subsystems; reactions are grouped by the subsystem or pathway that their identifiers have in BiGG, VMH, KEGG or MetaCyc, so a group may be only a fragment of its pathway.

1. 1-pyrroline-5-carboxylate dehydrogenase (r_0012), EC 1.2.1.88
   1-pyrroline-5-carboxylate + 2 H2O + NAD → H+ + L-glutamate + NADH  (mitochondrion)
   Genes: RHTO_07378
   Note: Included by getModelFromHomology

2. aspartate transaminase (r_0217), EC 2.6.1.1
   L-glutamate + oxaloacetate → 2-oxoglutarate + L-aspartate  (mitochondrion)
   Genes: RHTO_01027
   Note: Included by getModelFromHomology

3. L-alanine transaminase (r_0674), EC 2.6.1.2
   2-oxoglutarate + L-alanine → L-glutamate + pyruvate  (mitochondrion)
   Genes: RHTO_04103
   Note: Included by getModelFromHomology

4. L-erythro-4-hydroxyglutamate:2-oxoglutarate aminotransferase (r_0682), EC 2.6.1.1
   2-oxoglutarate + erythro-4-hydroxy-L-glutamic acid → 4-hydroxy-2-oxoglutarate + L-glutamate  (mitochondrion)
   Genes: RHTO_01027
   Note: Included by getModelFromHomology

5. adenylosuccinate lyase (AICAR) (r_0151), EC 4.3.2.2
   5'-phosphoribosyl-4-(N-succinocarboxamide)-5-aminoimidazole → AICAR + fumarate  (cytoplasm)
   Genes: RHTO_00111
   Note: Included by getModelFromHomology

6. alanine glyoxylate aminotransferase (r_0156), EC 2.6.1.44
   glyoxylate + L-alanine → L-glycine + pyruvate  (cytoplasm)
   Genes: RHTO_05191
   Note: Included by getModelFromHomology

7. L-1-pyrroline-3-hydroxy-5-carboxylate dehydrogenase (r_0672), EC 1.2.1.88
   1-pyrroline-3-hydroxy-5-carboxylic acid + 2 H2O + NAD → erythro-4-hydroxy-L-glutamic acid + H+ + NADH  (mitochondrion)
   Genes: RHTO_07378
   Note: Included by getModelFromHomology

8. L-4-hydroxyglutamate semialdehyde dehydrogenase (r_0673), EC 1.2.1.88
   H2O + L-4-hydroxyglutamic semialdehyde + NAD → erythro-4-hydroxy-L-glutamic acid + 2 H+ + NADH  (mitochondrion)
   Genes: RHTO_07378
   Note: Included by getModelFromHomology

9. L-asparaginase (r_0680), EC 3.5.1.1
   H2O + L-asparagine → ammonium + L-aspartate  (extracellular)
   Genes: RHTO_01855 or RHTO_07901
   Note: Included by getModelFromHomology

10. Monoamide of a dicarboxylic acid amidohydrolase (r_4336), EC 3.5.1.3
   H2O + 2-Oxoglutaramate → 2-oxoglutarate + ammonium  (cytoplasm)
   Genes: RHTO_07050
   Note: Included by getModelFromHomology

11. 4-aminobutyrate transaminase (r_0068), EC 2.6.1.19
   2-oxoglutarate + gamma-aminobutyrate → L-glutamate + succinic semialdehyde  (cytoplasm)
   Genes: RHTO_00202
   Note: Included by getModelFromHomology

12. glutamate decarboxylase (r_0469), EC 4.1.1.15
   H+ + L-glutamate → CO2 + gamma-aminobutyrate  (cytoplasm)
   Genes: RHTO_01440
   Note: Included by getModelFromHomology

13. glutamate dehydrogenase (NAD) (r_0470), EC 1.4.1.2
   H2O + L-glutamate + NAD → 2-oxoglutarate + ammonium + H+ + NADH  (cytoplasm)
   Genes: RHTO_07718
   Note: Included by getModelFromHomology

14. aspartate transaminase (r_0216), EC 2.6.1.1
   2-oxoglutarate + L-aspartate → L-glutamate + oxaloacetate  (cytoplasm)
   Genes: RHTO_00425
   Note: Included by getModelFromHomology

15. glutamine synthetase (r_0476), EC 6.3.1.2
   ammonium + ATP + L-glutamate → ADP + H+ + L-glutamine + phosphate  (cytoplasm)
   Genes: RHTO_00673
   Note: Included by getModelFromHomology

16. asparagine synthase (glutamine-hydrolysing) (r_0211), EC 6.3.5.4
   ATP + H2O + L-aspartate + L-glutamine → AMP + diphosphate + H+ + L-asparagine + L-glutamate  (cytoplasm)
   Genes: RHTO_02759
   Note: Included by getModelFromHomology

17. L-asparaginase (r_0679), EC 3.5.1.1
   H2O + L-asparagine → ammonium + L-aspartate  (cytoplasm)
   Genes: RHTO_07901
   Note: Included by getModelFromHomology

18. adenylosuccinate synthase (r_0153), EC 6.3.4.4
   GTP + IMP + L-aspartate → adenylo-succinate + GDP + 2 H+ + phosphate  (cytoplasm)
   Genes: RHTO_02257
   Note: Included by getModelFromHomology

19. adenylosuccinate lyase (r_0152), EC 4.3.2.2
   adenylo-succinate → AMP + fumarate  (cytoplasm)
   Genes: RHTO_00111
   Note: Included by getModelFromHomology

20. argininosuccinate synthase (r_0208), EC 6.3.4.5
   ATP + L-aspartate + L-citrulline → (N(omega)-L-arginino)succinic acid + AMP + diphosphate + H+  (cytoplasm)
   Genes: RHTO_05147
   Note: Included by getModelFromHomology

21. argininosuccinate lyase (r_0207), EC 4.3.2.1
   (N(omega)-L-arginino)succinic acid → fumarate + L-arginine  (cytoplasm)
   Genes: RHTO_00558
   Note: Included by getModelFromHomology

22. aspartate carbamoyltransferase (r_0214), EC 2.1.3.2, 6.3.5.5
   carbamoyl phosphate + L-aspartate → H+ + N-carbamoyl-L-aspartate + phosphate  (cytoplasm)
   Genes: RHTO_04703 or RHTO_05549
   Note: Included by getModelFromHomology

23. carbamoyl-phosphate synthase (glutamine-hydrolysing) (r_0250), EC 2.1.3.2, 6.3.5.5
   2 ATP + bicarbonate + H2O + L-glutamine → 2 ADP + carbamoyl phosphate + 2 H+ + L-glutamate + phosphate  (cytoplasm)
   Genes: RHTO_04703 or RHTO_05549 or RHTO_06321
   Note: Included by getModelFromHomology

24. glutamate synthase (NADH2) (r_0472), EC 1.4.1.14
   2-oxoglutarate + H+ + L-glutamine + NADH → 2 L-glutamate + NAD  (cytoplasm)
   Genes: RHTO_00025
   Note: Included by getModelFromHomology

25. glutaminase (r_0475)
   H2O + L-glutamine → ammonium + L-glutamate  (cytoplasm)
   Genes: RHTO_04320
   Note: Included by getModelFromHomology

26. glutamine-fructose-6-phosphate transaminase (r_0477), EC 2.6.1.16
   D-fructose 6-phosphate + L-glutamine → alpha-D-glucosamine 6-phosphate + L-glutamate  (cytoplasm)
   Genes: RHTO_02328 or RHTO_02329
   Note: Included by getModelFromHomology

27. phosphoribosylpyrophosphate amidotransferase (r_0915), EC 2.4.2.14
   H2O + L-glutamine + PRPP → 5-phosphoribosylamine + diphosphate + L-glutamate  (cytoplasm)
   Genes: RHTO_02924
   Note: Included by getModelFromHomology

28. glutamate dehydrogenase (NADP) (r_0471), EC 1.4.1.4
   2-oxoglutarate + ammonium + H+ + NADPH → H2O + L-glutamate + NADP(+)  (cytoplasm)
   Genes: RHTO_04650
   Note: Included by getModelFromHomology

29. succinate-semialdehyde dehydrogenase (NADP) (r_1023), EC 1.2.1.16
   H2O + NADP(+) + succinic semialdehyde → 2 H+ + NADPH + succinate  (cytoplasm)
   Genes: RHTO_02062
   Note: Included by getModelFromHomology

30. L-erythro-4-hydroxyglutamate:2-oxoglutarate aminotransferase (r_0681), EC 2.6.1.1
   2-oxoglutarate + erythro-4-hydroxy-L-glutamic acid → 4-hydroxy-2-oxoglutarate + L-glutamate  (cytoplasm)
   Genes: RHTO_00425
   Note: Included by getModelFromHomology

31. L-Alanine:2-oxoglutarate aminotransferase (r_4226), EC 2.6.1.2
   2-oxoglutarate + L-alanine → L-glutamate + pyruvate  (cytoplasm)
   Genes: RHTO_04103
   Note: Included by getModelFromHomology

32. aspartate transaminase (r_0218), EC 2.6.1.1
   2-oxoglutarate + L-aspartate → L-glutamate + oxaloacetate  (peroxisome)
   Genes: RHTO_00425
   Note: Included by getModelFromHomology

33. tyrosine transaminase (r_1065), EC 2.6.1.1
   3-(4-hydroxyphenyl)pyruvate + L-glutamate → 2-oxoglutarate + L-tyrosine  (peroxisome)
   Genes: RHTO_00425
   Note: Included by getModelFromHomology

34. L-erythro-4-hydroxyglutamate:2-oxoglutarate aminotransferase (r_0683), EC 2.6.1.1
   2-oxoglutarate + erythro-4-hydroxy-L-glutamic acid → 4-hydroxy-2-oxoglutarate + L-glutamate  (peroxisome)
   Genes: RHTO_00425
   Note: Included by getModelFromHomology

Genes: RHTO_07378, RHTO_00202, RHTO_00111, RHTO_02257, RHTO_05191, RHTO_00558, RHTO_05147, RHTO_02759, RHTO_04703, RHTO_05549, RHTO_00425, RHTO_01027, RHTO_06321, RHTO_01440, RHTO_07718, RHTO_04650, RHTO_00025, RHTO_04320, RHTO_00673, RHTO_02328, RHTO_02329, RHTO_04103, RHTO_07901, RHTO_01855, RHTO_02924, RHTO_02062, RHTO_07050